One subsystem of 1101 (emmaatlls/git_repository_emma), a genome-scale metabolic model of an organism or community that the file does not name: 56 reactions and 29 genes.
The model file names no subsystems; reactions are grouped by the subsystem or pathway that their identifiers have in BiGG, VMH, KEGG or MetaCyc, so a group may be only a fragment of its pathway.

1. Acyl-CoA dehydrogenase (octadecanoyl-CoA)
   Flavin adenine dinucleotide oxidized + Stearoyl-CoA (n-C18:0CoA) <-> Flavin adenine dinucleotide reduced + Trans-Octadec-2-enoyl-CoA  (cytosol)
   Genes: HAOEBK_00205 or HAOEBK_00257 or HAOEBK_01184 or HAOEBK_02373 or HAOEBK_04544

2. 3-cis-2-trans-enoyl-CoA isomerase, EC 5.3.3.8
   Octadecenoyl-CoA (n-C18:1CoA) <-> Trans-Octadec-2-enoyl-CoA  (cytosol)
   Genes: HAOEBK_00769 or HAOEBK_00962 or HAOEBK_03885 or HAOEBK_05964

3. 3-hydroxyacyl-CoA dehydratase (3-hydroxyoctadecanoyl-CoA), EC 4.2.1.134, 4.2.1.17
   (S)-3-Hydroxyoctadecanoyl-CoA <-> H2O + Trans-Octadec-2-enoyl-CoA  (cytosol)
   Genes: HAOEBK_00769 or HAOEBK_00962 or HAOEBK_02229 or HAOEBK_03885 or HAOEBK_05964

4. 3-cis-2-trans-enoyl-CoA isomerase, EC 5.3.3.8
   Tetradecenoyl-CoA (n-C14:1CoA) <-> Trans-Tetradec-2-enoyl-CoA  (cytosol)
   Genes: HAOEBK_00769 or HAOEBK_00962 or HAOEBK_03885 or HAOEBK_05964

5. Acyl-CoA dehydrogenase (tetradecanoyl-CoA), EC 1.3.3.6, 1.3.8.7, 1.3.8.8, 1.3.8.9, 1.3.99.-, 1.3.99.3
   Flavin adenine dinucleotide oxidized + Tetradecanoyl-CoA (n-C14:0CoA) <-> Flavin adenine dinucleotide reduced + Trans-Tetradec-2-enoyl-CoA  (cytosol)
   Genes: HAOEBK_00205 or HAOEBK_00257 or HAOEBK_01184 or HAOEBK_02861 or HAOEBK_04544

6. 3-hydroxyacyl-CoA dehydratase (3-hydroxytetradecanoyl-CoA), EC 4.2.1.17, 4.2.1.74
   (S)-3-Hydroxytetradecanoyl-CoA <-> H2O + Trans-Tetradec-2-enoyl-CoA  (cytosol)
   Genes: HAOEBK_00769 or HAOEBK_00962 or HAOEBK_02229 or HAOEBK_03885 or HAOEBK_05240 or HAOEBK_05964

7. 3-cis-2-trans-enoyl-CoA isomerase, EC 5.3.3.8
   Hexadecenoyl-CoA (n-C16:1CoA) <-> Trans-Hexadec-2-enoyl-CoA  (cytosol)
   Genes: HAOEBK_00769 or HAOEBK_00962 or HAOEBK_03885 or HAOEBK_05964

8. Acyl-CoA dehydrogenase (hexadecanoyl-CoA), EC 1.3.3.6, 1.3.8.7, 1.3.8.8, 1.3.8.9, 1.3.99.-, 1.3.99.3
   Flavin adenine dinucleotide oxidized + Palmitoyl-CoA (n-C16:0CoA) <-> Flavin adenine dinucleotide reduced + Trans-Hexadec-2-enoyl-CoA  (cytosol)
   Genes: HAOEBK_00205 or HAOEBK_00257 or HAOEBK_01184 or HAOEBK_02373 or HAOEBK_04544

9. 3-hydroxyacyl-CoA dehydratase (3-hydroxyhexadecanoyl-CoA), EC 4.2.1.17, 4.2.1.74
   (S)-3-Hydroxyhexadecanoyl-CoA <-> H2O + Trans-Hexadec-2-enoyl-CoA  (cytosol)
   Genes: HAOEBK_00769 or HAOEBK_00962 or HAOEBK_02229 or HAOEBK_03885 or HAOEBK_05240 or HAOEBK_05964

10. 3-ketoacyl-CoA thiolase
   3-Oxododecanoyl-CoA + Coenzyme A -> Acetyl-CoA + Decanoyl-CoA (n-C10:0CoA)  (cytosol)
   Genes: HAOEBK_01291

11. Acetyl-CoA C-acetyltransferase, EC 2.3.1.9
   2 Acetyl-CoA <-> Acetoacetyl-CoA + Coenzyme A  (cytosol)
   Genes: HAOEBK_02372 or HAOEBK_02883 or HAOEBK_05280 or HAOEBK_05641

12. 3-hydroxyacyl-CoA dehydrogenase (acetoacetyl-CoA), EC 1.1.1.35
   Acetoacetyl-CoA + H+ + Nicotinamide adenine dinucleotide - reduced <-> (S)-3-Hydroxybutanoyl-CoA + Nicotinamide adenine dinucleotide  (cytosol)
   Genes: HAOEBK_01290 or HAOEBK_05536

13. 3-hydroxyacyl-CoA dehydratase (3-hydroxybutanoyl-CoA), EC 4.2.1.150, 4.2.1.17, 4.2.1.55
   (S)-3-Hydroxybutanoyl-CoA <-> Crotonoyl-CoA + H2O  (cytosol)
   Genes: HAOEBK_00769 or HAOEBK_00962 or HAOEBK_02229 or HAOEBK_03885 or HAOEBK_05964

14. Acyl-CoA dehydrogenase (butanoyl-CoA)
   Crotonoyl-CoA + Flavin adenine dinucleotide reduced -> Butanoyl-CoA + Flavin adenine dinucleotide oxidized  (cytosol)
   Genes: HAOEBK_01184

15. Acetyl-CoA C-acyltransferase (butanoyl-CoA) (r), EC 2.3.1.16, 2.3.1.9
   Acetyl-CoA + Butanoyl-CoA <-> 3-Oxohexanoyl-CoA + Coenzyme A  (cytosol)
   Genes: HAOEBK_02372

16. 3-ketoacyl-CoA thiolase
   3-Oxohexanoyl-CoA + Coenzyme A -> Acetyl-CoA + Butanoyl-CoA  (cytosol)
   Genes: HAOEBK_01291

17. Acetyl-CoA C-acyltransferase (hexanoyl-CoA) (r), EC 2.3.1.9
   Acetyl-CoA + Hexanoyl-CoA (n-C6:0CoA) <-> 3-Oxooctanoyl-CoA + Coenzyme A  (cytosol)
   Genes: HAOEBK_02372

18. 3-ketoacyl-CoA thiolase
   3-Oxooctanoyl-CoA + Coenzyme A -> Acetyl-CoA + Hexanoyl-CoA (n-C6:0CoA)  (cytosol)
   Genes: HAOEBK_01291

19. Acetyl-CoA C-acyltransferase (octanoyl-CoA) (r), EC 2.3.1.16, 2.3.1.9
   Acetyl-CoA + Octanoyl-CoA (n-C8:0CoA) <-> 3-Oxodecanoyl-CoA + Coenzyme A  (cytosol)
   Genes: HAOEBK_02372

20. 3-ketoacyl-CoA thiolase
   3-Oxodecanoyl-CoA + Coenzyme A -> Acetyl-CoA + Octanoyl-CoA (n-C8:0CoA)  (cytosol)
   Genes: HAOEBK_01291

21. Acetyl-CoA C-acyltransferase (decanoyl-CoA) (r), EC 2.3.1.9
   Acetyl-CoA + Decanoyl-CoA (n-C10:0CoA) <-> 3-Oxododecanoyl-CoA + Coenzyme A  (cytosol)
   Genes: HAOEBK_02372 or HAOEBK_02883

22. 3-hydroxyacyl-CoA dehydrogenase (3-oxododecanoyl-CoA), EC 1.1.1.211, 1.1.1.35
   3-Oxododecanoyl-CoA + H+ + Nicotinamide adenine dinucleotide - reduced <-> (S)-3-Hydroxydodecanoyl-CoA + Nicotinamide adenine dinucleotide  (cytosol)
   Genes: HAOEBK_05536

23. 3-hydroxyacyl-CoA dehydratase (3-hydroxydodecanoyl-CoA), EC 4.2.1.17, 4.2.1.74
   (S)-3-Hydroxydodecanoyl-CoA <-> Trans-Dodec-2-enoyl-CoA + H2O  (cytosol)
   Genes: HAOEBK_00769 or HAOEBK_00962 or HAOEBK_02229 or HAOEBK_03885 or HAOEBK_05964

24. Acyl-CoA dehydrogenase (dodecanoyl-CoA), EC 1.3.3.6, 1.3.8.7, 1.3.8.8, 1.3.99.-, 1.3.99.3
   Dodecanoyl-CoA (n-C12:0CoA) + Flavin adenine dinucleotide oxidized <-> Trans-Dodec-2-enoyl-CoA + Flavin adenine dinucleotide reduced  (cytosol)
   Genes: HAOEBK_00205 or HAOEBK_00257 or HAOEBK_01184 or HAOEBK_02861 or HAOEBK_04544

25. 3-hydroxyacyl-CoA dehydrogenase (3-oxododecanoyl-CoA), EC 1.1.1.211, 1.1.1.35
   (S)-3-Hydroxydodecanoyl-CoA + Nicotinamide adenine dinucleotide -> 3-Oxododecanoyl-CoA + H+ + Nicotinamide adenine dinucleotide - reduced  (cytosol)
   Genes: HAOEBK_01290

26. Acetyl-CoA C-acyltransferase (dodecanoyl-CoA) (r), EC 2.3.1.16, 2.3.1.9
   Acetyl-CoA + Dodecanoyl-CoA (n-C12:0CoA) <-> 3-Oxotetradecanoyl-CoA + Coenzyme A  (cytosol)
   Genes: HAOEBK_02372

27. 3-ketoacyl-CoA thiolase
   3-Oxotetradecanoyl-CoA + Coenzyme A -> Acetyl-CoA + Dodecanoyl-CoA (n-C12:0CoA)  (cytosol)
   Genes: HAOEBK_01291

28. Acetyl-CoA C-acyltransferase (tetradecanoyl-CoA) (r), EC 2.3.1.155, 2.3.1.16, 2.3.1.9
   Acetyl-CoA + Tetradecanoyl-CoA (n-C14:0CoA) <-> 3-Oxohexadecanoyl-CoA + Coenzyme A  (cytosol)
   Genes: HAOEBK_02372

29. 3-ketoacyl-CoA thiolase
   3-Oxohexadecanoyl-CoA + Coenzyme A -> Acetyl-CoA + Tetradecanoyl-CoA (n-C14:0CoA)  (cytosol)
   Genes: HAOEBK_01291

30. Acetyl-CoA acyltransferase (hexadecanoyl-CoA), (r)
   3-Oxooctadecanoyl-CoA + Coenzyme A <-> Acetyl-CoA + Palmitoyl-CoA (n-C16:0CoA)  (cytosol)
   Genes: HAOEBK_01291 or HAOEBK_02372

31. Acetyl-CoA carboxylase, EC 6.4.1.2
   Acetyl-CoA + ATP + Bicarbonate -> ADP + H+ + Malonyl CoA + Phosphate  (cytosol)
   Genes: HAOEBK_01539 or HAOEBK_01557 or HAOEBK_03541 or HAOEBK_05898 or (HAOEBK_01539 and HAOEBK_03541) or (HAOEBK_01539 and HAOEBK_05898) or (HAOEBK_03541 and HAOEBK_05898) or (HAOEBK_01556 and HAOEBK_01557 and HAOEBK_05898) or (HAOEBK_01556 and HAOEBK_03541 and HAOEBK_05898) or (HAOEBK_01557 and HAOEBK_03486 and HAOEBK_05499) or (HAOEBK_01557 and HAOEBK_03542 and HAOEBK_05499) or (HAOEBK_03541 and HAOEBK_03542 and HAOEBK_05499) or (HAOEBK_03541 and HAOEBK_05499 and HAOEBK_05898) or (HAOEBK_03541 and HAOEBK_03542 and HAOEBK_05499 and HAOEBK_05898)

32. Acetyl-CoA:oxalate CoA-transferase
   Acetyl-CoA + Oxalate <-> Acetate + Oxalyl-CoA  (cytosol)
   Genes: HAOEBK_00196

33. Acetyl-CoA C-acyltransferase (3-oxovaleryl-CoA)
   Acetyl-CoA + Propanoyl-CoA <-> 3-Ocopentanoyl-CoA + Coenzyme A  (cytosol)
   Genes: HAOEBK_01291 or HAOEBK_02372

34. 3-hydroxyacyl-CoA dehydrogenase (3-hydroxyacyl-CoA dehydrogenase (3-oxovaleryl-CoA))
   3-Ocopentanoyl-CoA + H+ + Nicotinamide adenine dinucleotide - reduced <-> 3-Hydroxypentoyl-CoA + Nicotinamide adenine dinucleotide  (cytosol)
   Genes: HAOEBK_01290 or HAOEBK_05536

35. 3-hydroxyacyl-CoA dehydratase (3-hydroxypentanoyl-CoA)
   3-Hydroxypentoyl-CoA <-> H2O + Pent-2-enoyl-CoA  (cytosol)
   Genes: HAOEBK_00769 or HAOEBK_00962 or HAOEBK_02229 or HAOEBK_03885 or HAOEBK_05964

36. 3-hydroxyacyl-CoA dehydrogenase (3-oxohexadecanoyl-CoA), EC 1.1.1.211, 1.1.1.35
   3-Oxohexadecanoyl-CoA + H+ + Nicotinamide adenine dinucleotide - reduced <-> (S)-3-Hydroxyhexadecanoyl-CoA + Nicotinamide adenine dinucleotide  (cytosol)
   Genes: HAOEBK_05536

37. 3-hydroxyacyl-CoA dehydrogenase (3-oxohexadecanoyl-CoA), EC 1.1.1.211, 1.1.1.35
   (S)-3-Hydroxyhexadecanoyl-CoA + Nicotinamide adenine dinucleotide -> 3-Oxohexadecanoyl-CoA + H+ + Nicotinamide adenine dinucleotide - reduced  (cytosol)
   Genes: HAOEBK_01290

38. 3-hydroxyacyl-CoA dehydrogenase (3-oxotetradecanoyl-CoA), EC 1.1.1.211, 1.1.1.35
   3-Oxotetradecanoyl-CoA + H+ + Nicotinamide adenine dinucleotide - reduced <-> (S)-3-Hydroxytetradecanoyl-CoA + Nicotinamide adenine dinucleotide  (cytosol)
   Genes: HAOEBK_05536

39. 3-hydroxyacyl-CoA dehydrogenase (3-oxotetradecanoyl-CoA), EC 1.1.1.211, 1.1.1.35
   (S)-3-Hydroxytetradecanoyl-CoA + Nicotinamide adenine dinucleotide -> 3-Oxotetradecanoyl-CoA + H+ + Nicotinamide adenine dinucleotide - reduced  (cytosol)
   Genes: HAOEBK_01290

40. Acyl-CoA dehydrogenase (octanoyl-CoA), EC 1.3.3.6, 1.3.8.7, 1.3.8.8, 1.3.99.-, 1.3.99.3
   Flavin adenine dinucleotide oxidized + Octanoyl-CoA (n-C8:0CoA) <-> Flavin adenine dinucleotide reduced + Trans-Oct-2-enoyl-CoA  (cytosol)
   Genes: HAOEBK_00205 or HAOEBK_00257 or HAOEBK_01184 or HAOEBK_02861 or HAOEBK_04544

41. 3-hydroxyacyl-CoA dehydratase (3-hydroxyoctanoyl-CoA), EC 4.2.1.17, 4.2.1.74
   (S)-3-Hydroxyoctanoyl-CoA <-> H2O + Trans-Oct-2-enoyl-CoA  (cytosol)
   Genes: HAOEBK_00769 or HAOEBK_00962 or HAOEBK_02229 or HAOEBK_03885 or HAOEBK_05240 or HAOEBK_05964

42. 3-hydroxyacyl-CoA dehydrogenase (3-oxodecanoyl-CoA), EC 1.1.1.211, 1.1.1.35
   3-Oxodecanoyl-CoA + H+ + Nicotinamide adenine dinucleotide - reduced <-> (S)-3-Hydroxydecanoyl-CoA + Nicotinamide adenine dinucleotide  (cytosol)
   Genes: HAOEBK_05536

43. 3-hydroxyacyl-CoA dehydratase (3-hydroxydecanoyl-CoA), EC 4.2.1.17, 4.2.1.74
   (S)-3-Hydroxydecanoyl-CoA <-> Trans-Dec-2-enoyl-CoA + H2O  (cytosol)
   Genes: HAOEBK_00769 or HAOEBK_00962 or HAOEBK_02229 or HAOEBK_03885 or HAOEBK_05240 or HAOEBK_05964

44. Acyl-CoA dehydrogenase (decanoyl-CoA), EC 1.3.99.3
   Decanoyl-CoA (n-C10:0CoA) + Flavin adenine dinucleotide oxidized <-> Trans-Dec-2-enoyl-CoA + Flavin adenine dinucleotide reduced  (cytosol)
   Genes: HAOEBK_00205 or HAOEBK_00257 or HAOEBK_01184 or HAOEBK_02861 or HAOEBK_04544

45. 3-hydroxyacyl-CoA dehydrogenase (3-oxodecanoyl-CoA), EC 1.1.1.211, 1.1.1.35
   (S)-3-Hydroxydecanoyl-CoA + Nicotinamide adenine dinucleotide -> 3-Oxodecanoyl-CoA + H+ + Nicotinamide adenine dinucleotide - reduced  (cytosol)
   Genes: HAOEBK_01290

46. Acyl-CoA dehydrogenase (hexanoyl-CoA), EC 1.3.99.3
   Flavin adenine dinucleotide oxidized + Hexanoyl-CoA (n-C6:0CoA) <-> Flavin adenine dinucleotide reduced + Trans-Hex-2-enoyl-CoA  (cytosol)
   Genes: HAOEBK_00205 or HAOEBK_00257 or HAOEBK_01184 or HAOEBK_01292 or HAOEBK_02861 or HAOEBK_04544

47. 3-hydroxyacyl-CoA dehydratase (3-hydroxyhexanoyl-CoA), EC 4.2.1.17, 4.2.1.74
   (S)-3-Hydroxyhexanoyl-CoA <-> H2O + Trans-Hex-2-enoyl-CoA  (cytosol)
   Genes: HAOEBK_00769 or HAOEBK_00962 or HAOEBK_02229 or HAOEBK_03885 or HAOEBK_05240 or HAOEBK_05964

48. 3-hydroxyacyl-CoA dehydrogenase (3-oxooctanoyl-CoA), EC 1.1.1.211, 1.1.1.35
   3-Oxooctanoyl-CoA + H+ + Nicotinamide adenine dinucleotide - reduced <-> (S)-3-Hydroxyoctanoyl-CoA + Nicotinamide adenine dinucleotide  (cytosol)
   Genes: HAOEBK_05536

49. 3-hydroxyacyl-CoA dehydrogenase (3-oxooctanoyl-CoA), EC 1.1.1.211, 1.1.1.35
   (S)-3-Hydroxyoctanoyl-CoA + Nicotinamide adenine dinucleotide -> 3-Oxooctanoyl-CoA + H+ + Nicotinamide adenine dinucleotide - reduced  (cytosol)
   Genes: HAOEBK_01290

50. Acyl-CoA dehydrogenase (butanoyl-CoA), EC 1.3.3.6, 1.3.8.1, 1.3.8.7, 1.3.99.-, 1.3.99.3
   Butanoyl-CoA + Flavin adenine dinucleotide oxidized -> Crotonoyl-CoA + Flavin adenine dinucleotide reduced  (cytosol)
   Genes: HAOEBK_00205 or HAOEBK_00257 or HAOEBK_01184 or HAOEBK_01292 or HAOEBK_04544

51. 3-hydroxyacyl-CoA dehydrogenase (3-oxohexanoyl-CoA), EC 1.1.1.211, 1.1.1.35
   3-Oxohexanoyl-CoA + H+ + Nicotinamide adenine dinucleotide - reduced <-> (S)-3-Hydroxyhexanoyl-CoA + Nicotinamide adenine dinucleotide  (cytosol)
   Genes: HAOEBK_05536

52. 3-hydroxyacyl-CoA dehydrogenase (3-oxohexanoyl-CoA), EC 1.1.1.211, 1.1.1.35
   (S)-3-Hydroxyhexanoyl-CoA + Nicotinamide adenine dinucleotide -> 3-Oxohexanoyl-CoA + H+ + Nicotinamide adenine dinucleotide - reduced  (cytosol)
   Genes: HAOEBK_01290

53. 3-hydroxyacyl-CoA dehydrogenase (acetoacetyl-CoA), EC 1.1.1.35
   (S)-3-Hydroxybutanoyl-CoA + Nicotinamide adenine dinucleotide -> Acetoacetyl-CoA + H+ + Nicotinamide adenine dinucleotide - reduced  (cytosol)
   Genes: HAOEBK_01290 or HAOEBK_05536

54. 3-ketoacyl-CoA thiolase, EC 2.3.1.9
   Acetoacetyl-CoA + Coenzyme A -> 2 Acetyl-CoA  (cytosol)
   Genes: HAOEBK_01291

55. 3-hydroxyacyl-CoA dehydrogenase (3-oxooctadecanoyl-CoA), peroxisomal, EC 1.1.1.35
   3-Oxooctadecanoyl-CoA + H+ + Nicotinamide adenine dinucleotide - reduced <-> (S)-3-Hydroxyoctadecanoyl-CoA + Nicotinamide adenine dinucleotide  (cytosol)
   Genes: HAOEBK_05536

56. 3-hydroxyacyl-CoA dehydrogenase (3-oxooctadecanoyl-CoA), EC 1.1.1.35
   (S)-3-Hydroxyoctadecanoyl-CoA + Nicotinamide adenine dinucleotide -> 3-Oxooctadecanoyl-CoA + H+ + Nicotinamide adenine dinucleotide - reduced  (cytosol)
   Genes: HAOEBK_02229

Subsystem: Membrane Lipid Metabolism